AGORA2 Staphylococcus aureus A5948: Heme synthesis
Organism: Staphylococcus aureus A5948
10 reactions and 10 genes.

1. glutamate-1-semialdehyde aminotransferase, EC 5.4.3.8
   L-Glutamate 1-semialdehyde <=> 5-Amino-4-oxopentanoate  (cytosol)
   Genes: SAGG_RS09070 or SAGG_RS12775

2. Porphobilinogen Synthase, EC 4.2.1.24
   2 5-Amino-4-oxopentanoate => 2 H2O + H+ + Porphobilinogen  (cytosol)
   Genes: SAGG_RS12770

3. Hydroxymethylbilane Synthase, EC 2.5.1.61, 4.3.1.8
   H2O + 4 Porphobilinogen => Hydroxymethylbilane + 4 Ammonium  (cytosol)
   Genes: SAGG_RS12760

4. Uroporphyrinogen-Iii Synthase, EC 4.2.1.75
   Hydroxymethylbilane => H2O + Uroporphyrinogen III  (cytosol)
   Genes: SAGG_RS12765

5. Uroporphyrinogen Decarboxylase (Uroporphyrinogen Iii), EC 4.1.1.37
   4 H+ + Uroporphyrinogen III => 4 CO2 + Coproporphyrinogen III  (cytosol)
   Genes: SAGG_RS16905

6. Coproporphyrinogen Oxidase (O2 Required), EC 1.3.3.3
   Coproporphyrinogen III + 2 H+ + O2 => 2 CO2 + 2 H2O + Protoporphyrinogen IX  (cytosol)
   Genes: SAGG_RS06855

7. protoporphyrin hydrolase, EC 1.3.3.4
   3 O2 + 2 Protoporphyrinogen IX => 6 H2O + 2 Protoporphyrin  (cytosol)
   Genes: SAGG_RS16915

8. Ferrochelatase, Cytosol
   Fe2+ + Protoporphyrin => 2 H+ + Protoheme  (cytosol)
   Genes: SAGG_RS16910

9. Heme O synthase, EC 2.5.1.-
   Farnesyl diphosphate + H2O + Protoheme => Heme O + Diphosphate  (cytosol)
   Genes: SAGG_RS13370

10. uroporphyrinogen decarboxylase (uroporphyrinogen I), EC 4.1.1.37
   UroporphyrinogenI + 4 H+ => 4 CO2 + Coproporphyrinogen I  (cytosol)
   Genes: SAGG_RS16905